Transport, periplasmatic in Veillonella sp ACP1 (part 1 of 2)
Subsystem of AGORA2 Veillonella sp ACP1, a genome-scale metabolic model of Veillonella sp ACP1, version 2.01. It holds 262 reactions.

reaction | equation | compartment | EC | gene rule | PMID
meso-2,6-Diaminoheptanedioate diffusion extracellular to periplasm | meso-2,6-Diaminoheptanedioate [extracellular space] <=> meso-2,6-Diaminoheptanedioate [periplasm] | several | - | - | -
meso-2,6-Diaminoheptanedioate transport via proton symport, reversible, periplasmatic | meso-2,6-Diaminoheptanedioate [periplasm] + H+ [periplasm] <=> meso-2,6-Diaminoheptanedioate [cytosol] + H+ [cytosol] | several | - | - | -
7-Aminoclonazepam diffusion extracellular to periplasm | 7-Aminoclonazepam [extracellular space] <=> 7-Aminoclonazepam [periplasm] | several | - | - | -
7-Aminoclonazepam transport, reversible, hypothetical reaction, periplasmatic | 7-Aminoclonazepam [periplasm] <=> 7-Aminoclonazepam [cytosol] | several | - | - | -
N-acetyl-D-glucosamine diffusion extracellular to periplasm | N-acetyl-D-glucosamine [extracellular space] <=> N-acetyl-D-glucosamine [periplasm] | several | - | - | -
N-Acetyl-D-glucosamine transport via PEP:Pyr PTS, periplasmatic | N-acetyl-D-glucosamine [periplasm] + Phosphoenolpyruvate [cytosol] => N-acetyl-D-glucosamine 6-phosphate(2-) [cytosol] + Pyruvate [cytosol] | several | - | - | -
Transport of Pyruvate Reversible via Proton Symport, periplasmatic | H+ [periplasm] + Pyruvate [periplasm] <=> H+ [cytosol] + Pyruvate [cytosol] | several | - | - | -
acetate diffusion extracellular to periplasm | Acetate [extracellular space] <=> Acetate [periplasm] | several | - | - | -
acetate transporter, periplasmatic | Acetate [periplasm] <=> Acetate [cytosol] | several | - | - | -
Adenosylcobalamin diffusion extracellular to periplasm | Adenosylcobalamin [extracellular space] <=> Adenosylcobalamin [periplasm] | several | - | - | -
Adenosylcobalamin transport via ABC system, periplasmatic | Adenosylcobalamin [periplasm] + ATP [cytosol] + H2O [cytosol] => Adenosylcobalamin [cytosol] + ADP [cytosol] + H+ [cytosol] + phosphate [cytosol] | several | - | - | -
2-Oxoglutarate diffusion extracellular to periplasm | 2-Oxoglutarate [extracellular space] <=> 2-Oxoglutarate [periplasm] | several | - | - | -
2-oxoglutarate reversible transport via symport, periplasmatic | 2-Oxoglutarate [periplasm] + H+ [periplasm] <=> 2-Oxoglutarate [cytosol] + H+ [cytosol] | several | - | - | -
L-alanyl-L-aspartate diffusion extracellular to periplasm | L-alanyl-L-aspartate [extracellular space] <=> L-alanyl-L-aspartate [periplasm] | several | - | - | -
L-alanyl-L-aspartate transport via ABC system, periplasmatic | L-alanyl-L-aspartate [periplasm] + ATP [cytosol] + H2O [cytosol] => ADP [cytosol] + L-alanyl-L-aspartate [cytosol] + H+ [cytosol] + phosphate [cytosol] | several | - | - | -
L-alanyl-L-glutamine diffusion extracellular to periplasm | L-alanyl-L-glutamine [extracellular space] <=> L-alanyl-L-glutamine [periplasm] | several | - | - | -
L-alanyl-L-glutamine transport via ABC system, periplasmatic | L-alanyl-L-glutamine [periplasm] + ATP [cytosol] + H2O [cytosol] => ADP [cytosol] + L-alanyl-L-glutamine [cytosol] + H+ [cytosol] + phosphate [cytosol] | several | - | - | -
L-alanyl-L-glutamate diffusion extracellular to periplasm | L-alanyl-L-glutamate [extracellular space] <=> L-alanyl-L-glutamate [periplasm] | several | - | - | -
L-alanyl-L-glutamate transport via ABC system, periplasmatic | L-alanyl-L-glutamate [periplasm] + ATP [cytosol] + H2O [cytosol] => ADP [cytosol] + L-alanyl-L-glutamate [cytosol] + H+ [cytosol] + phosphate [cytosol] | several | - | - | -
L-alanylglycine diffusion extracellular to periplasm | L-alanylglycine [extracellular space] <=> L-alanylglycine [periplasm] | several | - | - | -
L-alanylglycine transport via ABC system, periplasmatic | L-alanylglycine [periplasm] + ATP [cytosol] + H2O [cytosol] => ADP [cytosol] + L-alanylglycine [cytosol] + H+ [cytosol] + phosphate [cytosol] | several | - | - | -
L-alanyl-L-histidine diffusion extracellular to periplasm | L-alanyl-L-histidine [extracellular space] <=> L-alanyl-L-histidine [periplasm] | several | - | - | -
L-alanyl-L-histidine transport via ABC system, periplasmatic | L-alanyl-L-histidine [periplasm] + ATP [cytosol] + H2O [cytosol] => ADP [cytosol] + L-alanyl-L-histidine [cytosol] + H+ [cytosol] + phosphate [cytosol] | several | - | - | -
L-alanyl-L-leucine diffusion extracellular to periplasm | L-alanyl-L-leucine [extracellular space] <=> L-alanyl-L-leucine [periplasm] | several | - | - | -
L-alanyl-L-leucine transport via ABC system, periplasmatic | L-alanyl-L-leucine [periplasm] + ATP [cytosol] + H2O [cytosol] => ADP [cytosol] + L-alanyl-L-leucine [cytosol] + H+ [cytosol] + phosphate [cytosol] | several | - | - | -
L-alanyl-L-threonine diffusion extracellular to periplasm | L-alanyl-L-threonine [extracellular space] <=> L-alanyl-L-threonine [periplasm] | several | - | - | -
L-alanyl-L-threonine transport via ABC system, periplasmatic | L-alanyl-L-threonine [periplasm] + ATP [cytosol] + H2O [cytosol] => ADP [cytosol] + L-alanyl-L-threonine [cytosol] + H+ [cytosol] + phosphate [cytosol] | several | - | - | -
D-alanine diffusion extracellular to periplasm | D-alanine [extracellular space] <=> D-alanine [periplasm] | several | - | - | -
D-Alanine Transport via Proton Symport, periplasmatic | D-alanine [periplasm] + H+ [periplasm] <=> D-alanine [cytosol] + H+ [cytosol] | several | - | - | -
L-alanine diffusion extracellular to periplasm | L-alanine [extracellular space] <=> L-alanine [periplasm] | several | - | - | -
Alanine-Sodium symporter, periplasmatic | L-alanine [periplasm] + Sodium [periplasm] <=> L-alanine [cytosol] + Sodium [cytosol] | several | - | - | -
7-Amino Nitrozepam diffusion extracellular to periplasm | 7-Amino Nitrozepam [extracellular space] <=> 7-Amino Nitrozepam [periplasm] | several | - | - | -
7-Amino Nitrozepam transport, reversible, hypothetical reaction, periplasmatic | 7-Amino Nitrozepam [periplasm] <=> 7-Amino Nitrozepam [cytosol] | several | - | - | -
Arbutin diffusion extracellular to periplasm | Arbutin [extracellular space] <=> Arbutin [periplasm] | several | - | - | -
arbutin transport via PEP:Pyr PTS, periplasmatic | Arbutin [periplasm] + Phosphoenolpyruvate [cytosol] => Arbutin 6-phosphate [cytosol] + Pyruvate [cytosol] | several | - | - | -
L-arginine diffusion extracellular to periplasm | L-arginine [extracellular space] <=> L-arginine [periplasm] | several | - | - | -
Y+Lat2 Utilized Transport, periplasmatic | L-arginine [periplasm] + Ornithine [cytosol] <=> L-arginine [cytosol] + Ornithine [periplasm] | several | - | - | -
Ornithine diffusion extracellular to periplasm | Ornithine [extracellular space] <=> Ornithine [periplasm] | several | - | - | -
putrescine/ornithine antiporter, periplasmatic | Ornithine [cytosol] + Putrescine [periplasm] <=> Ornithine [periplasm] + Putrescine [cytosol] | several | - | - | -
L-asparagine diffusion extracellular to periplasm | L-asparagine [extracellular space] <=> L-asparagine [periplasm] | several | - | - | -
L-asparagine reversible transport via proton symport, periplasmatic | L-asparagine [periplasm] + H+ [periplasm] <=> L-asparagine [cytosol] + H+ [cytosol] | several | - | - | -
L-aspartate diffusion extracellular to periplasm | L-aspartate [extracellular space] <=> L-aspartate [periplasm] | several | - | - | -
L-aspartate reversible transport via proton symport, periplasmatic | L-aspartate [periplasm] + H+ [periplasm] <=> L-aspartate [cytosol] + H+ [cytosol] | several | - | - | -
Biotin diffusion extracellular to periplasm | Biotin [extracellular space] <=> Biotin [periplasm] | several | - | - | -
Biotin transport via ABC system, periplasmatic | ATP [cytosol] + Biotin [periplasm] + H2O [cytosol] => ADP [cytosol] + Biotin [cytosol] + H+ [cytosol] + phosphate [cytosol] | several | - | - | -
butanesulfonate diffusion extracellular to periplasm | butanesulfonate [extracellular space] <=> butanesulfonate [periplasm] | several | - | - | -
butanesulfonate transport via ABC system, periplasmatic | ATP [cytosol] + butanesulfonate [periplasm] + H2O [cytosol] => ADP [cytosol] + butanesulfonate [cytosol] + H+ [cytosol] + phosphate [cytosol] | several | - | - | -
Benzamide transport via proton symport, periplasm | Benzamide [periplasm] + H+ [periplasm] <=> Benzamide [cytosol] + H+ [cytosol] | several | - | - | -
beta-glucuronidase reaction product export Benzoate, periplasmatic | benzoate [cytosol] => benzoate [periplasm] | several | - | - | -
benzoate diffusion extracellular to periplasm | benzoate [extracellular space] <=> benzoate [periplasm] | several | - | - | -
calcium(2+) diffusion extracellular to periplasm | calcium(2+) [extracellular space] <=> calcium(2+) [periplasm] | several | 3.6.3.8 | - | -
Calcium transport via proton antiport, irreversible, periplasmatic | calcium(2+) [periplasm] + H+ [cytosol] => calcium(2+) [cytosol] + H+ [periplasm] | several | - | - | -
Cob(I)alamin diffusion extracellular to periplasm | Cob(I)alamin [extracellular space] <=> Cob(I)alamin [periplasm] | several | - | - | -
Cob(1)alamin transport via ABC system, periplasmatic | ATP [cytosol] + Cob(I)alamin [periplasm] + H2O [cytosol] => ADP [cytosol] + Cob(I)alamin [cytosol] + H+ [cytosol] + phosphate [cytosol] | several | 3.6.3.33 | - | -
Cob(II)alamin diffusion extracellular to periplasm | Cob(II)alamin [extracellular space] <=> Cob(II)alamin [periplasm] | several | - | - | -
Cob(II)alamin transport via ABC system, periplasmatic | ATP [cytosol] + Cob(II)alamin [periplasm] + H2O [cytosol] => ADP [cytosol] + Cob(II)alamin [cytosol] + H+ [cytosol] + phosphate [cytosol] | several | - | - | -
cadmium transport out via ABC system, periplasmatic | ATP [cytosol] + Cadmium [cytosol] + H2O [cytosol] => ADP [cytosol] + Cadmium [periplasm] + H+ [cytosol] + phosphate [cytosol] | several | - | - | -
Cadmium diffusion extracellular to periplasm | Cadmium [extracellular space] <=> Cadmium [periplasm] | several | - | - | -
L-cysteinylglycine diffusion extracellular to periplasm | L-cysteinylglycine [extracellular space] <=> L-cysteinylglycine [periplasm] | several | - | - | -
L-cysteinylglycine transport via ABC system, periplasmatic | ATP [cytosol] + L-cysteinylglycine [periplasm] + H2O [cytosol] => ADP [cytosol] + L-cysteinylglycine [cytosol] + H+ [cytosol] + phosphate [cytosol] | several | - | - | -
Chloramphenicol diffusion extracellular to periplasm | Chloramphenicol [extracellular space] <=> Chloramphenicol [periplasm] | several | - | - | -
Chloramphenicol transport, reversible, hypothetical reaction, periplasmatic | Chloramphenicol [periplasm] <=> Chloramphenicol [cytosol] | several | - | - | -
Chloride diffusion extracellular to periplasm | Chloride [extracellular space] <=> Chloride [periplasm] | several | - | - | -
Major Facilitator(MFS) TCDB:2.A.1.14.6, periplasmatic | Chloride [periplasm] <=> Chloride [cytosol] | several | - | - | -
carbon dioxide diffusion extracellular to periplasm | CO2 [extracellular space] <=> CO2 [periplasm] | several | - | - | -
CO2 Transporter via Diffusion, periplasmatic | CO2 [periplasm] <=> CO2 [cytosol] | several | - | - | -
Co2+ diffusion extracellular to periplasm | Co2+ [extracellular space] <=> Co2+ [periplasm] | several | - | - | -
cobalt transport in/out via permease (no H+), periplasmatic | Co2+ [cytosol] <=> Co2+ [periplasm] | several | - | - | -
Cu2+ diffusion extracellular to periplasm | Cu2+ [extracellular space] <=> Cu2+ [periplasm] | several | - | - | -
Copper transport via ABC system, periplasmatic | ATP [cytosol] + Cu2+ [periplasm] + H2O [cytosol] => ADP [cytosol] + Cu2+ [cytosol] + H+ [cytosol] + phosphate [cytosol] | several | - | - | -
Copper export via ATPase, periplasmatic | ATP [cytosol] + Cu2+ [cytosol] + H2O [cytosol] => ADP [cytosol] + Cu2+ [periplasm] + H+ [cytosol] + phosphate [cytosol] | several | - | - | -
Clonazepam diffusion extracellular to periplasm | Clonazepam [extracellular space] <=> Clonazepam [periplasm] | several | - | - | -
Clonazepam transport, reversible, hypothetical reaction, periplasmatic | Clonazepam [periplasm] <=> Clonazepam [cytosol] | several | - | - | -
Gemcitabine diffusion extracellular to periplasm | Gemcitabine [extracellular space] <=> Gemcitabine [periplasm] | several | - | - | -
Gemcitabine (2,2-difluorodeoxycytidine) Purine nucleoside ABC transporter, periplasmatic | ATP [cytosol] + Gemcitabine [periplasm] + H2O [cytosol] => ADP [cytosol] + Gemcitabine [cytosol] + H+ [cytosol] + phosphate [cytosol] | several | - | - | -
2,2-Difluorodeoxyuridine export, periplasmatic | 2,2-Difluorodeoxyuridine [cytosol] => 2,2-Difluorodeoxyuridine [periplasm] | several | - | - | -
2,2-Difluorodeoxyuridine diffusion extracellular to periplasm | 2,2-Difluorodeoxyuridine [extracellular space] <=> 2,2-Difluorodeoxyuridine [periplasm] | several | - | - | -
2-deoxy-D-ribose diffusion extracellular to periplasm | 2-deoxy-D-ribose [extracellular space] <=> 2-deoxy-D-ribose [periplasm] | several | - | - | -
Deoxyribose transport via ABC system, periplasmatic | ATP [cytosol] + 2-deoxy-D-ribose [periplasm] + H2O [cytosol] => ADP [cytosol] + 2-deoxy-D-ribose [cytosol] + H+ [cytosol] + phosphate [cytosol] | several | - | - | -
ethanesulfonate diffusion extracellular to periplasm | ethanesulfonate [extracellular space] <=> ethanesulfonate [periplasm] | several | - | - | -
ethanesulfonate transport via ABC system, periplasmatic | ATP [cytosol] + ethanesulfonate [periplasm] + H2O [cytosol] => ADP [cytosol] + ethanesulfonate [cytosol] + H+ [cytosol] + phosphate [cytosol] | several | - | - | -
Fe2+ diffusion extracellular to periplasm | Fe2+ [extracellular space] <=> Fe2+ [periplasm] | several | - | - | -
iron (II) transport via ABC system, periplasmatic | ATP [cytosol] + Fe2+ [periplasm] + H2O [cytosol] => ADP [cytosol] + Fe2+ [cytosol] + H+ [cytosol] + phosphate [cytosol] | several | - | - | -
Fe3+ diffusion extracellular to periplasm | Fe3+ [extracellular space] <=> Fe3+ [periplasm] | several | - | - | -
iron (III) transport via ABC system, periplasmatic | ATP [cytosol] + Fe3+ [periplasm] + H2O [cytosol] => ADP [cytosol] + Fe3+ [cytosol] + H+ [cytosol] + phosphate [cytosol] | several | 3.6.3.30 | - | -
Folate diffusion extracellular to periplasm | Folate [extracellular space] <=> Folate [periplasm] | several | - | - | -
FOLt, periplasmatic | Folate [periplasm] + H+ [periplasm] <=> Folate [cytosol] + H+ [cytosol] | several | - | - | -
Formate diffusion extracellular to periplasm | Formate [extracellular space] <=> Formate [periplasm] | several | - | - | -
formate transport via diffusion, periplasmatic | Formate [periplasm] <=> Formate [cytosol] | several | - | - | -
D-Fructose diffusion extracellular to periplasm | D-Fructose [extracellular space] <=> D-Fructose [periplasm] | several | - | - | -
D-fructose transport via PEP:Pyr PTS, periplasmatic | D-Fructose [periplasm] + Phosphoenolpyruvate [cytosol] => D-Fructose 1-phosphate [cytosol] + Pyruvate [cytosol] | several | - | - | -
Fumarate diffusion extracellular to periplasm | Fumarate [extracellular space] <=> Fumarate [periplasm] | several | - | - | -
fumarate reversible transport via symport, periplasmatic | Fumarate [periplasm] + H+ [periplasm] <=> Fumarate [cytosol] + H+ [cytosol] | several | - | - | -
galactitol diffusion extracellular to periplasm | galactitol [extracellular space] <=> galactitol [periplasm] | several | - | - | -
Galactitol transport via PEP:Pyr PTS, periplasmatic | galactitol [periplasm] + Phosphoenolpyruvate [cytosol] => Galactitol 1-phosphate [cytosol] + Pyruvate [cytosol] | several | - | - | -
D-Glucosamine diffusion extracellular to periplasm | D-Glucosamine [extracellular space] <=> D-Glucosamine [periplasm] | several | - | - | -
D-glucosamine transport via PEP:Pyr PTS, periplasmatic | D-Glucosamine [periplasm] + Phosphoenolpyruvate [cytosol] => D-Glucosamine 6-phosphate [cytosol] + Pyruvate [cytosol] | several | - | - | -
D-glucose diffusion extracellular to periplasm | D-glucose [extracellular space] <=> D-glucose [periplasm] | several | - | - | -
D-glucose transport via PEP:Pyr PTS, periplasmatic | D-glucose [periplasm] + Phosphoenolpyruvate [cytosol] => D-Glucose 6-phosphate [cytosol] + Pyruvate [cytosol] | several | - | - | -
L-glutamine diffusion extracellular to periplasm | L-glutamine [extracellular space] <=> L-glutamine [periplasm] | several | - | - | -
L-glutamine transport via ABC system, periplasmatic | ATP [cytosol] + L-glutamine [periplasm] + H2O [cytosol] => ADP [cytosol] + L-glutamine [cytosol] + H+ [cytosol] + phosphate [cytosol] | several | 3.6.3.21 | - | -
L-glutamate diffusion extracellular to periplasm | L-glutamate [extracellular space] <=> L-glutamate [periplasm] | several | - | - | -
L-glutamate transport via proton symport, reversible, periplasmatic | L-glutamate [periplasm] + H+ [periplasm] <=> L-glutamate [cytosol] + H+ [cytosol] | several | - | - | -
Major Facilitator (Mfs) Tcdb:2.A.18.6.3, periplasmatic | L-glutamate [periplasm] + Sodium [periplasm] => L-glutamate [cytosol] + Sodium [cytosol] | several | - | - | -
Glycyl-L-asparagine diffusion extracellular to periplasm | Glycyl-L-asparagine [extracellular space] <=> Glycyl-L-asparagine [periplasm] | several | - | - | -
Glycyl-L-asparagine transport via ABC system, periplasmatic | ATP [cytosol] + Glycyl-L-asparagine [periplasm] + H2O [cytosol] => ADP [cytosol] + Glycyl-L-asparagine [cytosol] + H+ [cytosol] + phosphate [cytosol] | several | - | - | -
Glycyl-L-aspartate diffusion extracellular to periplasm | Glycyl-L-aspartate [extracellular space] <=> Glycyl-L-aspartate [periplasm] | several | - | - | -
Glycyl-L-aspartate transport via ABC system, periplasmatic | ATP [cytosol] + Glycyl-L-aspartate [periplasm] + H2O [cytosol] => ADP [cytosol] + Glycyl-L-aspartate [cytosol] + H+ [cytosol] + phosphate [cytosol] | several | - | - | -
Gly-Cys diffusion extracellular to periplasm | Gly-Cys [extracellular space] <=> Gly-Cys [periplasm] | several | - | - | -
Gly-Cys ABC transporter, periplasmatic | ATP [cytosol] + Gly-Cys [periplasm] + H2O [cytosol] => ADP [cytosol] + Gly-Cys [cytosol] + H+ [cytosol] + phosphate [cytosol] | several | - | - | -
Glycyl-L-glutamine diffusion extracellular to periplasm | Glycyl-L-glutamine [extracellular space] <=> Glycyl-L-glutamine [periplasm] | several | - | - | -
Glycyl-L-glutamine transport via ABC system, periplasmatic | ATP [cytosol] + Glycyl-L-glutamine [periplasm] + H2O [cytosol] => ADP [cytosol] + Glycyl-L-glutamine [cytosol] + H+ [cytosol] + phosphate [cytosol] | several | - | - | -
Glycyl-L-glutamate diffusion extracellular to periplasm | Glycyl-L-glutamate [extracellular space] <=> Glycyl-L-glutamate [periplasm] | several | - | - | -
Glycyl-L-glutamate transport via ABC system, periplasmatic | ATP [cytosol] + Glycyl-L-glutamate [periplasm] + H2O [cytosol] => ADP [cytosol] + Glycyl-L-glutamate [cytosol] + H+ [cytosol] + phosphate [cytosol] | several | - | - | -
Glycylleucine diffusion extracellular to periplasm | Glycylleucine [extracellular space] <=> Glycylleucine [periplasm] | several | - | - | -
Transport of Glycylleucine by the Apical Pept1 Amino Acid Transporters, periplasmatic | Glycylleucine [periplasm] + H+ [periplasm] => Glycylleucine [cytosol] + H+ [cytosol] | several | - | - | -
Glycyl-L-methionine diffusion extracellular to periplasm | Glycyl-L-methionine [extracellular space] <=> Glycyl-L-methionine [periplasm] | several | - | - | -
Glycyl-L-methionine transport via ABC system, periplasmatic | ATP [cytosol] + Glycyl-L-methionine [periplasm] + H2O [cytosol] => ADP [cytosol] + Glycyl-L-methionine [cytosol] + H+ [cytosol] + phosphate [cytosol] | several | - | - | -
Glycylphenylalanine diffusion extracellular to periplasm | Glycylphenylalanine [extracellular space] <=> Glycylphenylalanine [periplasm] | several | - | - | -
Glycyl-L-phenylalanine transport via ABC system, periplasmatic | ATP [cytosol] + Glycylphenylalanine [periplasm] + H2O [cytosol] => ADP [cytosol] + Glycylphenylalanine [cytosol] + H+ [cytosol] + phosphate [cytosol] | several | - | - | -
Glycylproline diffusion extracellular to periplasm | Glycylproline [extracellular space] <=> Glycylproline [periplasm] | several | - | - | -
Glycyl-L-proline transport via ABC system, periplasmatic | ATP [cytosol] + Glycylproline [periplasm] + H2O [cytosol] => ADP [cytosol] + Glycylproline [cytosol] + H+ [cytosol] + phosphate [cytosol] | several | - | - | -
Glycyl-L-tyrosine diffusion extracellular to periplasm | Glycyl-L-tyrosine [extracellular space] <=> Glycyl-L-tyrosine [periplasm] | several | - | - | -
Glycyl-L-tyrosine transport via ABC system, periplasmatic | ATP [cytosol] + Glycyl-L-tyrosine [periplasm] + H2O [cytosol] => ADP [cytosol] + Glycyl-L-tyrosine [cytosol] + H+ [cytosol] + phosphate [cytosol] | several | - | - | -
Glycine diffusion extracellular to periplasm | Glycine [extracellular space] <=> Glycine [periplasm] | several | - | - | -
Glycine Reversible Transport via Proton Symport, periplasmatic | Glycine [periplasm] + H+ [periplasm] <=> Glycine [cytosol] + H+ [cytosol] | several | - | - | -
Water diffusion extracellular to periplasm | H2O [extracellular space] <=> H2O [periplasm] | several | - | - | -
H2O Transport via Diffusion, periplasmatic | H2O [periplasm] <=> H2O [cytosol] | several | - | - | -
Hydrogen sulfide diffusion extracellular to periplasm | Hydrogen sulfide [extracellular space] <=> Hydrogen sulfide [periplasm] | several | - | - | -